A KEGG organism pathway
Organism: Streptomyces pratensis (Prokaryotes > Bacteria > Actinomycetota > Streptomyces) (part 3 of 9)
Derived from the reference map by orthology, which does not show that the pathway is active here.

## Reaction sequence 24
3) 5-Hydroxyisourate <=> 5-Hydroxy-2-oxo-4-ureido-2,5-dihydro-1H-imidazole-5-carboxylate. 5-Hydroxyisourate + H2O <=> 5-Hydroxy-2-oxo-4-ureido-2,5-dihydro-1H-imidazole-5-carboxylate (R06601, EC 3.5.2.17). Catalysed by 5-hydroxyisourate hydrolase: Sfla_1053.
4) 5-Hydroxy-2-oxo-4-ureido-2,5-dihydro-1H-imidazole-5-carboxylate <=> (S)-Allantoin. 5-Hydroxy-2-oxo-4-ureido-2,5-dihydro-1H-imidazole-5-carboxylate <=> (S)-Allantoin + CO2 (R06604, EC 4.1.1.97). Catalysed by 2-oxo-4-hydroxy-4-carboxy-5-ureidoimidazoline decarboxylase: Sfla_1054, Sfla_2389.
5) (S)-Allantoin <=> Allantoate. (S)-Allantoin + H2O <=> Allantoate (R02425, EC 3.5.2.5). Catalysed by allantoinase: Sfla_1028, Sfla_1422.
6) Allantoate <=> Urea. Allantoate + H2O <=> (S)-Ureidoglycolate + Urea (R02422, EC 3.5.3.4). Catalysed by allantoicase: Sfla_1027, Sfla_4233.

## Reaction sequence 25
1) UDP <=> dUDP. Reaction R02018 (Sfla_1552, Sfla_2062, Sfla_2063), as in step 7 of reaction sequence 18.
2) dUDP <=> dUTP. Reaction R02331 (Sfla_4271), as in step 8 of reaction sequence 18.
3) dUTP <=> dUMP. dUTP + H2O <=> dUMP + Diphosphate (R02100, EC 3.6.1.23). Catalysed by dUTP diphosphatase: Sfla_1500.
4) dUMP <=> dTMP. 5,10-Methylenetetrahydrofolate + dUMP + NADPH + H+ <=> Tetrahydrofolate + dTMP + NADP+ (R06613, EC 2.1.1.148). Catalysed by thymidylate synthase (FAD): Sfla_1607.
5) dTMP <=> dTDP. ATP + dTMP <=> ADP + dTDP (R02094, EC 2.7.4.9). Catalysed by dTMP kinase: Sfla_3434, Sfla_6495.
6) dTDP <=> dTTP. ATP + dTDP <=> ADP + dTTP (R02093, EC 2.7.4.6). Catalysed by nucleoside-diphosphate kinase: Sfla_4271.

## Reaction sequence 26 (genes listed for only part of it)
1) AMP <=> IMP. Reaction R00181. No gene is listed for this step.
2) IMP <=> Inosine. IMP + H2O <=> Inosine + Orthophosphate (R01126, EC 3.1.3.5). Catalysed by 5'-nucleotidase: Sfla_2894; 5'-nucleotidase: Sfla_4061.
3) From the substrate of step 1: AMP <=> Adenosine. AMP + H2O <=> Adenosine + Orthophosphate (R00183, EC 3.1.3.5). Catalysed by 5'-nucleotidase: Sfla_2894; 5'-nucleotidase: Sfla_4061.
4) Adenosine <=> Inosine. Adenosine + H2O <=> Inosine + Ammonia (R01560, EC 3.5.4.4). Catalysed by adenosine deaminase: Sfla_2356, Sfla_2543, Sfla_2919; purine-nucleoside/S-methyl-5'-thioadenosine phosphorylase / adenosine deaminase: Sfla_4739.
5) Inosine <=> Hypoxanthine. Inosine + Orthophosphate <=> Hypoxanthine + alpha-D-Ribose 1-phosphate (R01863, EC 2.4.2.1). Catalysed by purine-nucleoside phosphorylase: Sfla_2341; purine-nucleoside/S-methyl-5'-thioadenosine phosphorylase / adenosine deaminase: Sfla_4739.
6) Hypoxanthine <=> Xanthine. Hypoxanthine + NAD+ + H2O <=> Xanthine + NADH + H+ (R01768, EC 1.17.1.4). Catalysed by xanthine dehydrogenase YagR molybdenum-binding subunit: Sfla_5993, Sfla_6272; xanthine dehydrogenase YagS FAD-binding subunit: Sfla_5992, Sfla_6273; xanthine dehydrogenase YagT iron-sulfur-binding subunit: Sfla_5991, Sfla_6274.
7) Xanthine <=> Urate. Reaction R02103 (Sfla_5993, Sfla_6272, Sfla_5992, Sfla_6273, Sfla_5991, Sfla_6274), as in step 1 of reaction sequence 24.

## Reaction sequence 27
1) Chorismate <=> 3-[(1-Carboxyvinyl)oxy]benzoate. Chorismate <=> 3-[(1-Carboxyvinyl)oxy]benzoate + H2O (R10666, EC 4.2.1.151). Catalysed by chorismate dehydratase: Sfla_2635.
2) 3-[(1-Carboxyvinyl)oxy]benzoate <=> 6-Amino-6-deoxyfutalosine. S-Adenosyl-L-methionine + 3-[(1-Carboxyvinyl)oxy]benzoate + H2O <=> 6-Amino-6-deoxyfutalosine + L-Methionine + HCO3- (R10667, EC 2.5.1.120). Catalysed by aminodeoxyfutalosine synthase: Sfla_3609.
3) 6-Amino-6-deoxyfutalosine <=> Futalosine. 6-Amino-6-deoxyfutalosine + H2O <=> Futalosine + Ammonia (R10695, EC 3.5.4.40). Catalysed by aminodeoxyfutalosine deaminase: Sfla_1673.
4) Futalosine <=> Dehypoxanthine futalosine. Futalosine + H2O <=> Dehypoxanthine futalosine + Hypoxanthine (R08587, EC 3.2.2.26). Catalysed by futalosine hydrolase: Sfla_2741.
5) Dehypoxanthine futalosine <=> Cyclic dehypoxanthine futalosine. Dehypoxanthine futalosine + S-Adenosyl-L-methionine <=> Cyclic dehypoxanthine futalosine + 5'-Deoxyadenosine + L-Methionine (R08588, EC 1.21.98.1). Catalysed by cyclic dehypoxanthinyl futalosine synthase: Sfla_2633.
6) Cyclic dehypoxanthine futalosine <=> 1,4-Dihydroxy-6-naphthoate. Cyclic dehypoxanthine futalosine <=> 1,4-Dihydroxy-6-naphthoate + Glycerone (R08589, EC 4.1.99.29). Catalysed by 5,8-dihydroxy-2-naphthoate synthase: Sfla_2742.

## Reaction sequence 28
1) Ammonia <=> L-Glutamine. ATP + L-Glutamate + Ammonia <=> ADP + Orthophosphate + L-Glutamine (R00253, EC 6.3.1.2). Catalysed by glutamine synthetase: Sfla_4591, Sfla_4623, Sfla_4631, Sfla_5228.
2) L-Glutamine <=> Carbamoyl phosphate. 2 ATP + L-Glutamine + HCO3- + H2O <=> 2 ADP + Orthophosphate + L-Glutamate + Carbamoyl phosphate (R00575, EC 6.3.5.5). Catalysed by carbamoyl-phosphate synthase large subunit: Sfla_5381; carbamoyl-phosphate synthase small subunit: Sfla_5380.
3) Carbamoyl phosphate <=> L-Citrulline. Carbamoyl phosphate + L-Ornithine <=> Orthophosphate + L-Citrulline (R01398, EC 2.1.3.3). Catalysed by ornithine carbamoyltransferase: Sfla_0093, Sfla_1382.
4) L-Citrulline <=> N-(L-Arginino)succinate. ATP + L-Citrulline + L-Aspartate <=> AMP + Diphosphate + N-(L-Arginino)succinate (R01954, EC 6.3.4.5). Catalysed by argininosuccinate synthase: Sfla_4011.
5) N-(L-Arginino)succinate <=> L-Arginine. N-(L-Arginino)succinate <=> Fumarate + L-Arginine (R01086, EC 4.3.2.1). Catalysed by argininosuccinate lyase: Sfla_5265.
6) L-Arginine <=> CO2 + Ammonia. L-Arginine + 2 H2O <=> L-Ornithine + CO2 + 2 Ammonia (R13308, EC 3.5.3.27). Catalysed by arginine dihydrolase: Sfla_4552.

## Reaction sequence 29
1) L-Glutamate <=> N-Acetyl-L-glutamate. Acetyl-CoA + L-Glutamate <=> CoA + N-Acetyl-L-glutamate (R00259, EC 2.3.1.1). Catalysed by amino-acid N-acetyltransferase: Sfla_3492; glutamate N-acetyltransferase / amino-acid N-acetyltransferase: Sfla_0554, Sfla_5260; N-acetylglutamate synthase: Sfla_2162.
2) N-Acetyl-L-glutamate <=> N-Acetyl-L-glutamate 5-phosphate. ATP + N-Acetyl-L-glutamate <=> ADP + N-Acetyl-L-glutamate 5-phosphate (R02649, EC 2.7.2.8). Catalysed by acetylglutamate kinase: Sfla_5261, Sfla_6173.
3) N-Acetyl-L-glutamate 5-phosphate <=> N-Acetyl-L-glutamate 5-semialdehyde. N-Acetyl-L-glutamate 5-semialdehyde + Orthophosphate + NADP+ <=> N-Acetyl-L-glutamate 5-phosphate + NADPH + H+ (R03443, EC 1.2.1.38). Catalysed by N-acetyl-gamma-glutamyl-phosphate reductase: Sfla_5259.
4) N-Acetyl-L-glutamate 5-semialdehyde <=> N-Acetylornithine. N-Acetylornithine + 2-Oxoglutarate <=> N-Acetyl-L-glutamate 5-semialdehyde + L-Glutamate (R02283, EC 2.6.1.11). Catalysed by acetylornithine/N-succinyldiaminopimelate aminotransferase: Sfla_5262.
5) N-Acetylornithine <=> L-Ornithine. N-Acetylornithine + L-Glutamate <=> L-Ornithine + N-Acetyl-L-glutamate (R02282, EC 2.3.1.35). Catalysed by glutamate N-acetyltransferase / amino-acid N-acetyltransferase: Sfla_0554, Sfla_5260.

## Reaction sequence 30
1) IMP <=> Xanthosine 5'-phosphate. IMP + NAD+ + H2O <=> Xanthosine 5'-phosphate + NADH + H+ (R01130, EC 1.1.1.205). Catalysed by IMP dehydrogenase: Sfla_2454, Sfla_2455.
2) Xanthosine 5'-phosphate <=> GMP. ATP + Xanthosine 5'-phosphate + Ammonia <=> AMP + Diphosphate + GMP (R01230, EC 6.3.5.2). Catalysed by GMP synthase (glutamine-hydrolysing): Sfla_2443. Alternatively: ATP + Xanthosine 5'-phosphate + L-Glutamine + H2O <=> AMP + Diphosphate + GMP + L-Glutamate (R01231, EC 6.3.5.2). Catalysed by GMP synthase (glutamine-hydrolysing): Sfla_2443.
3) GMP <=> GDP. ATP + GMP <=> ADP + GDP (R00332, EC 2.7.4.8). Catalysed by guanylate kinase: Sfla_0795, Sfla_5385.
4) GDP <=> GTP. ATP + GDP <=> ADP + GTP (R00330, EC 2.7.4.6). Catalysed by nucleoside-diphosphate kinase: Sfla_4271.

## Reaction sequence 31
1) UMP <=> UDP. ATP + UMP <=> ADP + UDP (R00158, EC 2.7.4.22). Catalysed by uridylate kinase: Sfla_1690.
2) UDP <=> UTP. ATP + UDP <=> ADP + UTP (R00156, EC 2.7.4.6). Catalysed by nucleoside-diphosphate kinase: Sfla_4271.
3) UTP <=> CTP. ATP + UTP + Ammonia <=> ADP + Orthophosphate + CTP (R00571, EC 6.3.4.2). Catalysed by CTP synthase: Sfla_5044. Alternatively: ATP + UTP + L-Glutamine + H2O <=> ADP + Orthophosphate + CTP + L-Glutamate (R00573, EC 6.3.4.2). Catalysed by CTP synthase: Sfla_5044.
4) CTP <=> CDP. ATP + CDP <=> ADP + CTP (R00570, EC 2.7.4.6). Catalysed by nucleoside-diphosphate kinase: Sfla_4271.

## Reaction sequence 32
1) L-Aspartate <=> 4-Phospho-L-aspartate. Reaction R00480 (Sfla_3381), as in step 1 of reaction sequence 10.
2) 4-Phospho-L-aspartate <=> L-Aspartate 4-semialdehyde. Reaction R02291 (Sfla_3382, Sfla_4236), as in step 2 of reaction sequence 10.
3) L-Aspartate 4-semialdehyde <=> L-2,4-Diaminobutanoate. L-Glutamate + L-Aspartate 4-semialdehyde <=> 2-Oxoglutarate + L-2,4-Diaminobutanoate (R06977, EC 2.6.1.76). Catalysed by diaminobutyrate-2-oxoglutarate transaminase: Sfla_0094, Sfla_1559, Sfla_4957, Sfla_5670.
4) L-2,4-Diaminobutanoate <=> N(gamma)-Acetyldiaminobutyrate. L-2,4-Diaminobutanoate + Acetyl-CoA <=> N(gamma)-Acetyldiaminobutyrate + CoA (R06978, EC 2.3.1.178). Catalysed by L-2,4-diaminobutyric acid acetyltransferase: Sfla_4958, Sfla_5669.
5) N(gamma)-Acetyldiaminobutyrate <=> Ectoine. N(gamma)-Acetyldiaminobutyrate <=> H2O + Ectoine (R06979, EC 4.2.1.108). Catalysed by L-ectoine synthase: Sfla_4956, Sfla_5671.

## Reaction sequence 33
1) L-Valine <=> 3-Methyl-2-oxobutanoic acid. Reaction R01214 (Sfla_1815, Sfla_5293), as in step 5 of reaction sequence 5.
2) 3-Methyl-2-oxobutanoic acid <=> 2-Dehydropantoate. 5,10-Methylenetetrahydrofolate + 3-Methyl-2-oxobutanoic acid + H2O <=> Tetrahydrofolate + 2-Dehydropantoate (R01226, EC 2.1.2.11). Catalysed by 3-methyl-2-oxobutanoate hydroxymethyltransferase: Sfla_4578.
3) 2-Dehydropantoate <=> (R)-Pantoate. (R)-Pantoate + NADP+ <=> 2-Dehydropantoate + NADPH + H+ (R02472, EC 1.1.1.169). Catalysed by 2-dehydropantoate 2-reductase: Sfla_1152.
4) New starting compound: L-Aspartate <=> beta-Alanine. L-Aspartate <=> beta-Alanine + CO2 (R00489, EC 4.1.1.11, 4.1.1.15). Catalysed by aspartate 1-decarboxylase: Sfla_0083, Sfla_0486, Sfla_6315; glutamate decarboxylase: Sfla_3455.
5) (R)-Pantoate + beta-Alanine <=> Pantothenate. ATP + (R)-Pantoate + beta-Alanine <=> AMP + Diphosphate + Pantothenate (R02473, EC 6.3.2.1). Catalysed by pantoate--beta-alanine ligase: Sfla_3485.

## Reaction sequence 34
1) Pantothenate <=> D-4'-Phosphopantothenate. ATP + Pantothenate <=> ADP + D-4'-Phosphopantothenate (R03018, EC 2.7.1.33). Catalysed by type I pantothenate kinase: Sfla_2485; type III pantothenate kinase: Sfla_3488.
2) D-4'-Phosphopantothenate <=> (R)-4'-Phosphopantothenoyl-L-cysteine. CTP + D-4'-Phosphopantothenate + L-Cysteine <=> CMP + Diphosphate + (R)-4'-Phosphopantothenoyl-L-cysteine (R04231, EC 6.3.2.5). Catalysed by phosphopantothenoylcysteine decarboxylase / phosphopantothenate---cysteine ligase: Sfla_5387.
3) (R)-4'-Phosphopantothenoyl-L-cysteine <=> Pantetheine 4'-phosphate. (R)-4'-Phosphopantothenoyl-L-cysteine <=> Pantetheine 4'-phosphate + CO2 (R03269, EC 4.1.1.36). Catalysed by phosphopantothenoylcysteine decarboxylase / phosphopantothenate---cysteine ligase: Sfla_5387.
4) Pantetheine 4'-phosphate <=> Dephospho-CoA. ATP + Pantetheine 4'-phosphate <=> Diphosphate + Dephospho-CoA (R03035, EC 2.7.7.3). Catalysed by pantetheine-phosphate adenylyltransferase: Sfla_1732.
5) Dephospho-CoA <=> CoA. ATP + Dephospho-CoA <=> ADP + CoA (R00130, EC 2.7.1.24). Catalysed by dephospho-CoA kinase: Sfla_4835.

## Reaction sequence 35
1) Pimeloyl-[acyl-carrier protein] <=> 8-Amino-7-oxononanoate. Pimeloyl-[acyl-carrier protein] + L-Alanine <=> 8-Amino-7-oxononanoate + Acyl-carrier protein + CO2 (R10124, EC 2.3.1.47). Catalysed by 8-amino-7-oxononanoate synthase: Sfla_5604.
2) New starting compound: Pimeloyl-CoA <=> 8-Amino-7-oxononanoate. Pimeloyl-CoA + L-Alanine <=> 8-Amino-7-oxononanoate + CoA + CO2 (R03210, EC 2.3.1.47). Catalysed by 8-amino-7-oxononanoate synthase: Sfla_5604.
3) 8-Amino-7-oxononanoate <=> 7,8-Diaminononanoate. S-Adenosyl-L-methionine + 8-Amino-7-oxononanoate <=> S-Adenosyl-4-methylthio-2-oxobutanoate + 7,8-Diaminononanoate (R03231, EC 2.6.1.62). Catalysed by adenosylmethionine---8-amino-7-oxononanoate aminotransferase: Sfla_5602.
4) 7,8-Diaminononanoate <=> Dethiobiotin. ATP + 7,8-Diaminononanoate + CO2 <=> ADP + Orthophosphate + Dethiobiotin (R03182, EC 6.3.3.3). Catalysed by dethiobiotin synthetase: Sfla_5601.
5) Dethiobiotin <=> Biotin. Dethiobiotin + Sulfur donor + 2 S-Adenosyl-L-methionine + 2 e- + 2 H+ <=> Biotin + 2 L-Methionine + 2 5'-Deoxyadenosine (R01078, EC 2.8.1.6). Catalysed by biotin synthase: Sfla_5603.

## Reaction sequence 36
1) Sulfate <=> Adenylyl sulfate. ATP + Sulfate <=> Diphosphate + Adenylyl sulfate (R00529, EC 2.7.7.4). Catalysed by sulfate adenylyltransferase subunit 1: Sfla_1145; sulfate adenylyltransferase subunit 2: Sfla_1144.
2) Adenylyl sulfate <=> 3'-Phosphoadenylyl sulfate. ATP + Adenylyl sulfate <=> ADP + 3'-Phosphoadenylyl sulfate (R00509, EC 2.7.1.25). Catalysed by adenylylsulfate kinase: Sfla_1143.
3) 3'-Phosphoadenylyl sulfate <=> Sulfite. Thioredoxin + 3'-Phosphoadenylyl sulfate <=> Thioredoxin disulfide + Sulfite + Adenosine 3',5'-bisphosphate (R02021, EC 1.8.4.8). Catalysed by phosphoadenosine phosphosulfate reductase: Sfla_1142.
4) Sulfite <=> Hydrogen sulfide. Hydrogen sulfide + 3 NADP+ + 3 H2O <=> Sulfite + 3 NADPH + 3 H+ (R00858, EC 1.8.1.2). Catalysed by sulfite reductase (NADPH) flavoprotein alpha-component: Sfla_5526. Alternatively: Hydrogen sulfide + 6 Oxidized ferredoxin + 3 H2O <=> Sulfite + 6 Reduced ferredoxin + 6 H+ (R00859, EC 1.8.7.1). Catalysed by sulfite reductase (ferredoxin): Sfla_1140.

## Reaction sequence 37
1) L-Glutamate <=> 4-Aminobutanoate. L-Glutamate <=> 4-Aminobutanoate + CO2 (R00261, EC 4.1.1.15). Catalysed by glutamate decarboxylase: Sfla_3455.
2) 4-Aminobutanoate <=> Succinate semialdehyde. 4-Aminobutanoate + 2-Oxoglutarate <=> Succinate semialdehyde + L-Glutamate (R01648, EC 2.6.1.19). Catalysed by 4-aminobutyrate aminotransferase: Sfla_0961; 4-aminobutyrate aminotransferase / (S)-3-amino-2-methylpropionate transaminase / 5-aminovalerate transaminase: Sfla_1661.
3) Succinate semialdehyde <=> Succinate. Succinate semialdehyde + NAD+ + H2O <=> Succinate + NADH + H+ (R00713, EC 1.2.1.16). Catalysed by succinate-semialdehyde dehydrogenase / glutarate-semialdehyde dehydrogenase: Sfla_2447, Sfla_5995. Alternatively: Succinate semialdehyde + NADP+ + H2O <=> Succinate + NADPH + H+ (R00714, EC 1.2.1.16, 1.2.1.79). Catalysed by succinate-semialdehyde dehydrogenase / glutarate-semialdehyde dehydrogenase: Sfla_2447, Sfla_5995.

## Reaction sequence 38
1) L-Methionine <=> S-Adenosyl-L-methionine. Orthophosphate + Diphosphate + S-Adenosyl-L-methionine <=> ATP + L-Methionine + H2O (R00177, EC 2.5.1.6). Catalysed by S-adenosylmethionine synthetase: Sfla_5388.
2) S-Adenosyl-L-methionine <=> S-Adenosyl-L-homocysteine. S-Adenosyl-L-methionine + DNA cytosine <=> S-Adenosyl-L-homocysteine + 5-Methylcytosine in DNA (R04858, EC 2.1.1.37). Catalysed by DNA (cytosine-5)-methyltransferase 1: Sfla_1288, Sfla_2568, Sfla_2970, Sfla_3672.
3) S-Adenosyl-L-homocysteine <=> L-Homocysteine. S-Adenosyl-L-homocysteine + H2O <=> Adenosine + L-Homocysteine (R00192, EC 3.13.2.1). Catalysed by adenosylhomocysteinase: Sfla_3884.
4) L-Serine + L-Homocysteine <=> L-Cystathionine. L-Serine + L-Homocysteine <=> L-Cystathionine + H2O (R01290, EC 4.2.1.22). Catalysed by cystathionine beta-synthase: Sfla_3825.

## Reaction sequence 39
1) IMP <=> N6-(1,2-Dicarboxyethyl)-AMP. GTP + IMP + L-Aspartate <=> GDP + Orthophosphate + N6-(1,2-Dicarboxyethyl)-AMP (R01135, EC 6.3.4.4). Catalysed by adenylosuccinate synthase: Sfla_3365.
2) N6-(1,2-Dicarboxyethyl)-AMP <=> AMP. N6-(1,2-Dicarboxyethyl)-AMP <=> Fumarate + AMP (R01083, EC 4.3.2.2). Catalysed by adenylosuccinate lyase: Sfla_5566.
3) AMP <=> ADP. ATP + AMP <=> 2 ADP (R00127, EC 2.7.4.3). Catalysed by adenylate kinase: Sfla_2502.
4) ADP <=> ATP. ATP + NDP <=> ADP + Nucleoside triphosphate (R00331, EC 2.7.4.6). Catalysed by nucleoside-diphosphate kinase: Sfla_4271.

## Reaction sequence 40
1) alpha-D-Glucose <=> alpha-D-Glucose 6-phosphate. Reaction R01786 (Sfla_1012, Sfla_1124, Sfla_2800, Sfla_4692, Sfla_5761), as in step 1 of reaction sequence 7. Alternatively: Reaction R02189 (Sfla_2214), as in step 1 of reaction sequence 7.
2) alpha-D-Glucose 6-phosphate <=> D-Glucose 1-phosphate. D-Glucose 1-phosphate <=> alpha-D-Glucose 6-phosphate (R00959, EC 5.4.2.2). Catalysed by phosphoglucomutase: Sfla_5973.
3) D-Glucose 1-phosphate <=> UDP-glucose. UTP + D-Glucose 1-phosphate <=> Diphosphate + UDP-glucose (R00289, EC 2.7.7.9). Catalysed by UTP--glucose-1-phosphate uridylyltransferase: Sfla_3703.

## Reaction sequence 41
1) Glycine + Lipoylprotein <=> [Protein]-S8-aminomethyldihydrolipoyllysine + CO2 (R03425, EC 1.4.4.2). Catalysed by glycine cleavage system P protein (glycine dehydrogenase): Sfla_5490.
2) [Protein]-S8-aminomethyldihydrolipoyllysine + Tetrahydrofolate <=> Dihydrolipoylprotein + 5,10-Methylenetetrahydrofolate + Ammonia (R04125, EC 2.1.2.10). Catalysed by glycine cleavage system T protein (aminomethyltransferase): Sfla_1867.
3) Dihydrolipoylprotein <=> Lipoylprotein. Dihydrolipoylprotein + NAD+ <=> Lipoylprotein + NADH + H+ (R03815, EC 1.8.1.4). Catalysed by dihydrolipoyl dehydrogenase: Sfla_4646.
4) From the substrate of step 2: Glycine + Tetrahydrofolate <=> Ammonia + 5,10-Methylenetetrahydrofolate. Glycine + Tetrahydrofolate + NAD+ <=> 5,10-Methylenetetrahydrofolate + Ammonia + CO2 + NADH + H+ (R01221, EC 1.4.1.27). Catalysed by glycine cleavage system P protein (glycine dehydrogenase): Sfla_5490; dihydrolipoyl dehydrogenase: Sfla_4646; glycine cleavage system T protein (aminomethyltransferase): Sfla_1867; glycine cleavage system H protein: Sfla_1868.

## Reaction sequence 42
1) D-Galactose <=> alpha-D-Galactose (R10619, EC 5.1.3.3). Catalysed by aldose 1-epimerase: Sfla_3348, Sfla_4416, Sfla_4424, Sfla_5905.
2) alpha-D-Galactose <=> alpha-D-Galactose 1-phosphate. ATP + alpha-D-Galactose <=> ADP + alpha-D-Galactose 1-phosphate (R01092, EC 2.7.1.6). Catalysed by galactokinase: Sfla_3762.
3) alpha-D-Galactose 1-phosphate + UDP-glucose <=> UDP-alpha-D-galactose + D-Glucose 1-phosphate. UDP-glucose + alpha-D-Galactose 1-phosphate <=> D-Glucose 1-phosphate + UDP-alpha-D-galactose (R00955, EC 2.7.7.12). Catalysed by UDPglucose--hexose-1-phosphate uridylyltransferase: Sfla_3760.
4) UDP-alpha-D-galactose <=> UDP-glucose. UDP-glucose <=> UDP-alpha-D-galactose (R00291, EC 5.1.3.2). Catalysed by UDP-glucose 4-epimerase: Sfla_0656, Sfla_3542, Sfla_3761, Sfla_4285.

## Reaction sequence 43
1) 3-Methyl-2-oxobutanoic acid + Acetyl-CoA <=> alpha-Isopropylmalate. alpha-Isopropylmalate + CoA <=> Acetyl-CoA + 3-Methyl-2-oxobutanoic acid + H2O (R01213, EC 2.3.3.13). Catalysed by 2-isopropylmalate synthase: Sfla_1812, Sfla_4349.
2) alpha-Isopropylmalate => (2R,3S)-3-Isopropylmalate. alpha-Isopropylmalate <=> 2-Isopropylmaleate + H2O (R03968, EC 4.2.1.33). Catalysed by 3-isopropylmalate/(R)-2-methylmalate dehydratase large subunit: Sfla_1749; 3-isopropylmalate/(R)-2-methylmalate dehydratase small subunit: Sfla_1748. Then: (2R,3S)-3-Isopropylmalate <=> 2-Isopropylmaleate + H2O (R04001, EC 4.2.1.33). Catalysed by 3-isopropylmalate/(R)-2-methylmalate dehydratase large subunit: Sfla_1749; 3-isopropylmalate/(R)-2-methylmalate dehydratase small subunit: Sfla_1748.
3) (2R,3S)-3-Isopropylmalate <=> 4-Methyl-2-oxopentanoate. (2R,3S)-3-Isopropylmalate + NAD+ <=> (2S)-2-Isopropyl-3-oxosuccinate + NADH + H+ (R04426, EC 1.1.1.85). Catalysed by 3-isopropylmalate dehydrogenase: Sfla_1816. Then: 4-Methyl-2-oxopentanoate + CO2 <=> (2S)-2-Isopropyl-3-oxosuccinate (R01652). Non-enzymatic.

## Reaction sequence 44
1) Octanoyl-[acp] <=> [Lipoyl-carrier protein E2]-N6-octanoyl-L-lysine. Octanoyl-[acp] + Lipoyl-carrier protein E2 <=> [Lipoyl-carrier protein E2]-N6-octanoyl-L-lysine + Acyl-carrier protein (R12427, EC 2.3.1.181). Catalysed by lipoyl(octanoyl) transferase: Sfla_4636.
2) [Lipoyl-carrier protein E2]-N6-octanoyl-L-lysine <=> Enzyme N6-(dihydrolipoyl)lysine. [Lipoyl-carrier protein E2]-N6-octanoyl-L-lysine + [Fe-S] cluster scaffold protein carrying a [4Fe-4S]2+ cluster + 2 S-Adenosyl-L-methionine + 2 Reduced [2Fe-2S] ferredoxin + 8 H+ <=> Enzyme N6-(dihydrolipoyl)lysine + [Fe-S] cluster scaffold protein + 2 Hydrogen sulfide + 4 Fe2+ + 2 L-Methionine + 2 5'-Deoxyadenosine + 2 Oxidized [2Fe-2S] ferredoxin (R12423, EC 2.8.1.8). Catalysed by lipoyl synthase: Sfla_4635.
3) From the substrate of step 1: Octanoyl-[acp] <=> [Glycine cleavage system H]-N6-octanoyl-L-lysine. Octanoyl-[acp] + Glycine cleavage system H <=> [Glycine cleavage system H]-N6-octanoyl-L-lysine + Acyl-carrier protein (R12428, EC 2.3.1.181). Catalysed by lipoyl(octanoyl) transferase: Sfla_4636.
4) [Glycine cleavage system H]-N6-octanoyl-L-lysine <=> Dihydrolipoylprotein. [Glycine cleavage system H]-N6-octanoyl-L-lysine + [Fe-S] cluster scaffold protein carrying a [4Fe-4S]2+ cluster + 2 S-Adenosyl-L-methionine + 2 Reduced [2Fe-2S] ferredoxin + 8 H+ <=> Dihydrolipoylprotein + [Fe-S] cluster scaffold protein + 2 Hydrogen sulfide + 4 Fe2+ + 2 L-Methionine + 2 5'-Deoxyadenosine + 2 Oxidized [2Fe-2S] ferredoxin (R12424, EC 2.8.1.8). Catalysed by lipoyl synthase: Sfla_4635.

## Reaction sequence 45
1) L-Ornithine <=> L-Glutamate 5-semialdehyde. L-Ornithine + 2-Oxoglutarate <=> L-Glutamate 5-semialdehyde + L-Glutamate (R00667, EC 2.6.1.13). Catalysed by ornithine--oxo-acid transaminase: Sfla_0641, Sfla_2405.
2) L-Glutamate 5-semialdehyde <=> (S)-1-Pyrroline-5-carboxylate. L-Glutamate 5-semialdehyde <=> (S)-1-Pyrroline-5-carboxylate + H2O (R03314). Non-enzymatic.
3) (S)-1-Pyrroline-5-carboxylate <=> L-Proline. L-Proline + NAD+ <=> (S)-1-Pyrroline-5-carboxylate + NADH + H+ (R01248, EC 1.5.1.2). Catalysed by pyrroline-5-carboxylate reductase: Sfla_3533. Alternatively: L-Proline + NADP+ <=> (S)-1-Pyrroline-5-carboxylate + NADPH + H+ (R01251, EC 1.5.1.2). Catalysed by pyrroline-5-carboxylate reductase: Sfla_3533.
4) L-Proline <=> (S)-1-Pyrroline-5-carboxylate. L-Proline + Quinone <=> (S)-1-Pyrroline-5-carboxylate + Hydroquinone (R01253, EC 1.5.5.2). Catalysed by proline dehydrogenase: Sfla_1821.

## Reaction sequence 46
1) 3-Phospho-D-glycerate <=> 3-Phosphonooxypyruvate. 3-Phospho-D-glycerate + NAD+ <=> 3-Phosphonooxypyruvate + NADH + H+ (R01513, EC 1.1.1.95). Catalysed by D-3-phosphoglycerate dehydrogenase / 2-oxoglutarate reductase: Sfla_1823.
2) 3-Phosphonooxypyruvate <=> O-Phospho-L-serine. O-Phospho-L-serine + 2-Oxoglutarate <=> 3-Phosphonooxypyruvate + L-Glutamate (R04173, EC 2.6.1.52). Catalysed by phosphoserine aminotransferase: Sfla_2702.
3) O-Phospho-L-serine <=> L-Serine. O-Phospho-L-serine + H2O <=> L-Serine + Orthophosphate (R00582, EC 3.1.3.3). Catalysed by phosphoserine phosphatase: Sfla_5011.

## Reaction sequence 47
1) Dimethylallyl diphosphate + Isopentenyl diphosphate <=> Geranyl diphosphate. Dimethylallyl diphosphate + Isopentenyl diphosphate <=> Diphosphate + Geranyl diphosphate (R01658, EC 2.5.1.1). Catalysed by geranylgeranyl diphosphate synthase, type I: Sfla_0356, Sfla_0372, Sfla_0645, Sfla_2036, Sfla_5804.
2) Geranyl diphosphate + Isopentenyl diphosphate <=> trans,trans-Farnesyl diphosphate. Geranyl diphosphate + Isopentenyl diphosphate <=> Diphosphate + trans,trans-Farnesyl diphosphate (R02003, EC 2.5.1.10). Catalysed by geranylgeranyl diphosphate synthase, type I: Sfla_0356, Sfla_0372, Sfla_0645, Sfla_2036, Sfla_5804.
3) trans,trans-Farnesyl diphosphate + Isopentenyl diphosphate <=> Geranylgeranyl diphosphate. trans,trans-Farnesyl diphosphate + Isopentenyl diphosphate <=> Diphosphate + Geranylgeranyl diphosphate (R02061, EC 2.5.1.29). Catalysed by geranylgeranyl diphosphate synthase, type I: Sfla_0356, Sfla_0372, Sfla_0645, Sfla_2036, Sfla_5804.

## Reaction sequence 48
1) L-Glutamate <=> L-Glutamyl 5-phosphate. ATP + L-Glutamate <=> ADP + L-Glutamyl 5-phosphate (R00239, EC 2.7.2.11). Catalysed by glutamate 5-kinase: Sfla_4299.
2) L-Glutamyl 5-phosphate <=> L-Glutamate 5-semialdehyde. L-Glutamate 5-semialdehyde + Orthophosphate + NADP+ <=> L-Glutamyl 5-phosphate + NADPH + H+ (R03313, EC 1.2.1.41). Catalysed by glutamate-5-semialdehyde dehydrogenase: Sfla_4301.
3) L-Glutamate 5-semialdehyde <=> (S)-1-Pyrroline-5-carboxylate. L-Glutamate 5-semialdehyde <=> (S)-1-Pyrroline-5-carboxylate + H2O (R03314). Non-enzymatic.
4) (S)-1-Pyrroline-5-carboxylate <=> L-Proline. Reaction R01251 (Sfla_3533), as in step 3 of reaction sequence 45.

## Reaction sequence 49
1) Propanoyl-CoA <=> (S)-Methylmalonyl-CoA. ATP + Propanoyl-CoA + HCO3- <=> ADP + Orthophosphate + (S)-Methylmalonyl-CoA (R01859, EC 6.4.1.3). Catalysed by acetyl-CoA/propionyl-CoA/long-chain acyl-CoA carboxylase, biotin carboxylase, biotin carboxyl carrier protein: Sfla_2335; propionyl-CoA/long-chain acyl-CoA carboxylase carboxyl transferase subunit: Sfla_2330; acyl-CoA carboxylase epsilon subunit: Sfla_2331.
2) (S)-Methylmalonyl-CoA <=> (R)-Methylmalonyl-CoA. (R)-Methylmalonyl-CoA <=> (S)-Methylmalonyl-CoA (R02765, EC 5.1.99.1). Catalysed by methylmalonyl-CoA/ethylmalonyl-CoA epimerase: Sfla_1931.
3) (R)-Methylmalonyl-CoA <=> Succinyl-CoA (R00833, EC 5.4.99.2). Catalysed by methylmalonyl-CoA mutase: Sfla_5976, Sfla_5977; methylmalonyl-CoA mutase, N-terminal domain: Sfla_0996, Sfla_2383.

## Reaction sequence 50
1) Pyruvate + Thiamin diphosphate => 2-(alpha-Hydroxyethyl)thiamine diphosphate. Pyruvate + Thiamin diphosphate <=> 2-(alpha-Hydroxyethyl)thiamine diphosphate + CO2 (R00014, EC 1.2.4.1, 2.2.1.6). Catalysed by pyruvate dehydrogenase E1 component: Sfla_4454, Sfla_4643; acetolactate synthase I/II/III large subunit: Sfla_0032, Sfla_1826, Sfla_4141; acetolactate synthase I/III small subunit: Sfla_1825.
2) 2-(alpha-Hydroxyethyl)thiamine diphosphate + Enzyme N6-(lipoyl)lysine <=> [Dihydrolipoyllysine-residue acetyltransferase] S-acetyldihydrolipoyllysine + Thiamin diphosphate (R03270, EC 1.2.4.1). Catalysed by pyruvate dehydrogenase E1 component: Sfla_4454, Sfla_4643.
3) [Dihydrolipoyllysine-residue acetyltransferase] S-acetyldihydrolipoyllysine => Acetyl-CoA + Enzyme N6-(dihydrolipoyl)lysine. Acetyl-CoA + Enzyme N6-(dihydrolipoyl)lysine <=> CoA + [Dihydrolipoyllysine-residue acetyltransferase] S-acetyldihydrolipoyllysine (R02569, EC 2.3.1.12). Catalysed by pyruvate dehydrogenase E2 component (dihydrolipoyllysine-residue acetyltransferase): Sfla_4645.
  Alternative to steps 1-3: Pyruvate <=> Acetyl-CoA. Pyruvate + CoA + NAD+ <=> Acetyl-CoA + CO2 + NADH + H+ (R00209, EC 1.2.1.104). Catalysed by pyruvate dehydrogenase E1 component: Sfla_4454, Sfla_4643; dihydrolipoyl dehydrogenase: Sfla_4646; pyruvate dehydrogenase E2 component (dihydrolipoyllysine-residue acetyltransferase): Sfla_4645. Alternatively: 2 Reduced ferredoxin + Acetyl-CoA + CO2 + 2 H+ <=> 2 Oxidized ferredoxin + Pyruvate + CoA (R01196, EC 1.2.7.11). Catalysed by 2-oxoglutarate/2-oxoacid ferredoxin oxidoreductase subunit alpha: Sfla_2592; 2-oxoglutarate/2-oxoacid ferredoxin oxidoreductase subunit beta: Sfla_2593.
4) Enzyme N6-(dihydrolipoyl)lysine <=> Enzyme N6-(lipoyl)lysine. Reaction R07618 (Sfla_4646), as in step 6 of reaction sequence 2.

## Reaction sequence 51
1) Phosphatidate <=> CDP-diacylglycerol. CTP + Phosphatidate <=> Diphosphate + CDP-diacylglycerol (R01799, EC 2.7.7.41). Catalysed by phosphatidate cytidylyltransferase: Sfla_1688.
2) CDP-diacylglycerol <=> Phosphatidylserine. CDP-diacylglycerol + L-Serine <=> CMP + Phosphatidylserine (R01800, EC 2.7.8.8). Catalysed by CDP-diacylglycerol---serine O-phosphatidyltransferase: Sfla_0911.
3) Phosphatidylserine <=> Phosphatidylethanolamine. Phosphatidylserine <=> Phosphatidylethanolamine + CO2 (R02055, EC 4.1.1.65). Catalysed by phosphatidylserine decarboxylase: Sfla_0910.

## Reaction sequence 52
1) D-Fructose 6-phosphate <=> D-Mannose 6-phosphate. D-Mannose 6-phosphate <=> D-Fructose 6-phosphate (R00772, EC 5.3.1.8). Catalysed by mannose-6-phosphate isomerase: Sfla_3882.
2) D-Mannose 6-phosphate <=> D-Mannose 1-phosphate (R01818, EC 5.4.2.8). Catalysed by phosphomannomutase: Sfla_2342, Sfla_3879; mannose-1-phosphate guanylyltransferase / phosphomannomutase: Sfla_5480.
3) D-Mannose 1-phosphate <=> GDP-mannose. GTP + D-Mannose 1-phosphate <=> Diphosphate + GDP-mannose (R00885, EC 2.7.7.13). Catalysed by mannose-1-phosphate guanylyltransferase: Sfla_3868; mannose-1-phosphate guanylyltransferase / phosphomannomutase: Sfla_5480.

## Reaction sequence 53
1) L-Serine <=> O-Acetyl-L-serine. L-Serine + Acetyl-CoA <=> O-Acetyl-L-serine + CoA (R00586, EC 2.3.1.30). Catalysed by serine O-acetyltransferase: Sfla_6199.
2) O-Acetyl-L-serine + Hydrogen sulfide <=> L-Cysteine. O-Acetyl-L-serine + Hydrogen sulfide <=> L-Cysteine + Acetate (R00897, EC 2.5.1.47). Catalysed by cysteine synthase: Sfla_5776, Sfla_6198.

## Reaction sequence 54
1) Acetyl-CoA <=> Acetyl phosphate. Acetyl-CoA + Orthophosphate <=> CoA + Acetyl phosphate (R00230, EC 2.3.1.8). Catalysed by phosphate acetyltransferase: Sfla_1906.
2) Acetyl phosphate <=> Acetate. ATP + Acetate <=> ADP + Acetyl phosphate (R00315, EC 2.7.2.1). Catalysed by acetate kinase: Sfla_1907.

## Reaction sequence 55
1) GDP-mannose <=> GDP-4-dehydro-6-deoxy-D-mannose. GDP-mannose <=> GDP-4-dehydro-6-deoxy-D-mannose + H2O (R00888, EC 4.2.1.47). Catalysed by GDPmannose 4,6-dehydratase: Sfla_1354.
2) GDP-4-dehydro-6-deoxy-D-mannose <=> GDP-L-fucose. GDP-L-fucose + NADP+ <=> GDP-4-dehydro-6-deoxy-D-mannose + NADPH + H+ (R05692, EC 1.1.1.271). Catalysed by GDP-L-fucose synthase: Sfla_1353.

## Reaction sequence 56
1) Acetyl-CoA <=> Pyruvate. Reaction R01196 (Sfla_2592, Sfla_2593), as in the alternative to steps 1-3 of reaction sequence 50.

Name of this pathway: Metabolic pathways - Streptomyces pratensis
KEGG pathway sfa01100
